Pathway: Biosynthesis of cofactors - Pseudazoarcus pumilus (part 1 of 2)
KEGG pathway atw01240
Organism: Pseudazoarcus pumilus (Prokaryotes > Bacteria > Betaproteobacteria > Pseudazoarcus)
The steps and any description are KEGG's general ones. This genome's genes are matched to them by orthology.
Class: Pathway map

Heme biosynthesis, plants and bacteria, glutamate => heme (module M00121, complete in this genome):
1) L-Glutamate => L-Glutamyl-tRNA(Glu). tRNA(Glu) + L-Glutamate + ATP <=> L-Glutamyl-tRNA(Glu) + Diphosphate + AMP (R05578, EC 6.1.1.17). Catalysed by glutamyl-tRNA synthetase: C0099_08925.
2) L-Glutamyl-tRNA(Glu) => (S)-4-Amino-5-oxopentanoate. L-Glutamyl-tRNA(Glu) + NADPH + H+ <=> (S)-4-Amino-5-oxopentanoate + tRNA(Glu) + NADP+ (R04109, EC 1.2.1.70). Catalysed by glutamyl-tRNA reductase: C0099_03915.
3) (S)-4-Amino-5-oxopentanoate => 5-Aminolevulinate. 5-Aminolevulinate <=> (S)-4-Amino-5-oxopentanoate (R02272, EC 5.4.3.8). Catalysed by glutamate-1-semialdehyde 2,1-aminomutase: hemL (C0099_02735).
4) 5-Aminolevulinate => Porphobilinogen. 2 5-Aminolevulinate <=> Porphobilinogen + 2 H2O (R00036, EC 4.2.1.24). Catalysed by porphobilinogen synthase: C0099_04270.
5) Porphobilinogen => Hydroxymethylbilane. 4 Porphobilinogen + H2O <=> Hydroxymethylbilane + 4 Ammonia (R00084, EC 2.5.1.61). Catalysed by hydroxymethylbilane synthase: C0099_03975.
6) Hydroxymethylbilane => Uroporphyrinogen III. Hydroxymethylbilane <=> Uroporphyrinogen III + H2O (R03165, EC 4.2.1.75). Catalysed by uroporphyrinogen-III synthase: C0099_03980.
7) Uroporphyrinogen III => Coproporphyrinogen III. Uroporphyrinogen III <=> Coproporphyrinogen III + 4 CO2 (R03197, EC 4.1.1.37). Catalysed by uroporphyrinogen decarboxylase: C0099_15745.
8) Coproporphyrinogen III => Protoporphyrinogen IX. Coproporphyrinogen III + Oxygen <=> Protoporphyrinogen IX + 2 CO2 + 2 H2O (R03220, EC 1.3.3.3). Catalysed by coproporphyrinogen III oxidase: C0099_03995. Alternatively: Coproporphyrinogen III + 2 S-Adenosyl-L-methionine <=> Protoporphyrinogen IX + 2 CO2 + 2 L-Methionine + 2 5'-Deoxyadenosine (R06895, EC 1.3.98.3). Catalysed by oxygen-independent coproporphyrinogen III oxidase: hemN (C0099_10690).
9) Protoporphyrinogen IX => Protoporphyrin. Protoporphyrinogen IX + 3 Acceptor <=> Protoporphyrin + 3 Reduced acceptor (R12605, EC 1.3.99.-). Catalysed by protoporphyrinogen IX oxidase: C0099_02630.
10) Protoporphyrin => Heme. Protoporphyrin + Fe2+ <=> Heme + 2 H+ (R00310, EC 4.98.1.1). Catalysed by protoporphyrin/coproporphyrin ferrochelatase: C0099_07290.

Pimeloyl-ACP biosynthesis, BioC-BioH pathway, malonyl-ACP => pimeloyl-ACP (module M00572, complete in this genome):
1) Malonyl-[acyl-carrier protein] => Malonyl-[acp] methyl ester. S-Adenosyl-L-methionine + Malonyl-[acyl-carrier protein] <=> S-Adenosyl-L-homocysteine + Malonyl-[acp] methyl ester (R09543, EC 2.1.1.197). Catalysed by malonyl-CoA O-methyltransferase: bioC (C0099_08120).
2) Malonyl-[acp] methyl ester => 3-Ketoglutaryl-[acp] methyl ester. Malonyl-[acp] methyl ester + Malonyl-[acyl-carrier protein] <=> 3-Ketoglutaryl-[acp] methyl ester + CO2 + Acyl-carrier protein (R10115, EC 2.3.1.179). Catalysed by 3-oxoacyl-[acyl-carrier-protein] synthase II: fabF (C0099_05115).
3) 3-Ketoglutaryl-[acp] methyl ester => 3-Hydroxyglutaryl-[acp] methyl ester. 3-Ketoglutaryl-[acp] methyl ester + NADPH + H+ <=> 3-Hydroxyglutaryl-[acp] methyl ester + NADP+ (R10116, EC 1.1.1.100). Catalysed by 3-oxoacyl-[acyl-carrier protein] reductase: C0099_00760, C0099_01090, fabG (C0099_05105).
4) 3-Hydroxyglutaryl-[acp] methyl ester => Enoylglutaryl-[acp] methyl ester. 3-Hydroxyglutaryl-[acp] methyl ester <=> Enoylglutaryl-[acp] methyl ester + H2O (R10117, EC 4.2.1.59). Catalysed by 3-hydroxyacyl-[acyl-carrier-protein] dehydratase: fabZ (C0099_07495).
5) Enoylglutaryl-[acp] methyl ester => Glutaryl-[acp] methyl ester. Enoylglutaryl-[acp] methyl ester + NADPH + H+ <=> Glutaryl-[acp] methyl ester + NADP+ (R10118, EC 1.3.1.10). Catalysed by enoyl-[acyl-carrier protein] reductase I: C0099_10200.
6) Glutaryl-[acp] methyl ester => 3-Ketopimeloyl-[acp] methyl ester. Glutaryl-[acp] methyl ester + Malonyl-[acyl-carrier protein] <=> 3-Ketopimeloyl-[acp] methyl ester + CO2 + Acyl-carrier protein (R10119, EC 2.3.1.179). Catalysed by 3-oxoacyl-[acyl-carrier-protein] synthase II: fabF.
7) 3-Ketopimeloyl-[acp] methyl ester => 3-Hydroxypimeloyl-[acp] methyl ester. 3-Ketopimeloyl-[acp] methyl ester + NADPH + H+ <=> 3-Hydroxypimeloyl-[acp] methyl ester + NADP+ (R10120, EC 1.1.1.100). Catalysed by 3-oxoacyl-[acyl-carrier protein] reductase: C0099_00760, C0099_01090, fabG.
8) 3-Hydroxypimeloyl-[acp] methyl ester => Enoylpimeloyl-[acp] methyl ester. 3-Hydroxypimeloyl-[acp] methyl ester <=> Enoylpimeloyl-[acp] methyl ester + H2O (R10121, EC 4.2.1.59). Catalysed by 3-hydroxyacyl-[acyl-carrier-protein] dehydratase: fabZ.
9) Enoylpimeloyl-[acp] methyl ester => Pimeloyl-[acyl-carrier protein] methyl ester. Enoylpimeloyl-[acp] methyl ester + NADPH + H+ <=> Pimeloyl-[acyl-carrier protein] methyl ester + NADP+ (R10122, EC 1.3.1.10). Catalysed by enoyl-[acyl-carrier protein] reductase I: C0099_10200.
10) Pimeloyl-[acyl-carrier protein] methyl ester => Pimeloyl-[acyl-carrier protein]. Pimeloyl-[acyl-carrier protein] methyl ester + H2O <=> Pimeloyl-[acyl-carrier protein] + Methanol (R09725, EC 3.1.1.85). Catalysed by pimeloyl-[acyl-carrier protein] methyl ester esterase: C0099_08115.

Ubiquinone biosynthesis, prokaryotes, chorismate (+ polyprenyl-PP) => ubiquinol (module M00117, complete in this genome):
1) Chorismate <=> 4-Hydroxybenzoate. 4-Hydroxybenzoate + Pyruvate <=> Chorismate (R01302, EC 4.1.3.40). Catalysed by chorismate lyase: C0099_00600.
2) 4-Hydroxybenzoate + all-trans-Polyprenyl diphosphate => 4-Hydroxy-3-polyprenylbenzoate. all-trans-Polyprenyl diphosphate + 4-Hydroxybenzoate <=> 4-Hydroxy-3-polyprenylbenzoate + Diphosphate (R05000, EC 2.5.1.39). Catalysed by 4-hydroxybenzoate polyprenyltransferase: C0099_00605.
3) 4-Hydroxy-3-polyprenylbenzoate => 2-Polyprenylphenol. 2-Polyprenylphenol + CO2 <=> 4-Hydroxy-3-polyprenylbenzoate (R04985, EC 4.1.1.98). Catalysed by 4-hydroxy-3-polyprenylbenzoate decarboxylase: C0099_00620; flavin prenyltransferase: C0099_00925, C0099_09910.
4) 2-Polyprenylphenol => 2-Polyprenyl-6-hydroxyphenol. 2-Polyprenylphenol + NADPH + H+ + Oxygen <=> 2-Polyprenyl-6-hydroxyphenol + NADP+ + H2O (R08768, EC 1.14.13.240). Catalysed by 2-polyprenylphenol 6-hydroxylase: C0099_04665.
5) 2-Polyprenyl-6-hydroxyphenol => 2-Polyprenyl-6-methoxyphenol. 2-Polyprenyl-6-hydroxyphenol + S-Adenosyl-L-methionine <=> 2-Polyprenyl-6-methoxyphenol + S-Adenosyl-L-homocysteine (R08769, EC 2.1.1.222). Catalysed by 2-polyprenyl-6-hydroxyphenyl methylase / 3-demethylubiquinone-9 3-methyltransferase: C0099_06280.
6) 2-Polyprenyl-6-methoxyphenol => 2-Methoxy-6-all-trans-polyprenyl-1,4-benzoquinol. 2-Polyprenyl-6-methoxyphenol + Oxygen <=> 2-Methoxy-6-all-trans-polyprenyl-1,4-benzoquinol + H2O (R12658, EC 1.14.13.-). Catalysed by 2-octaprenyl-6-methoxyphenol hydroxylase: C0099_04020.
7) 2-Methoxy-6-all-trans-polyprenyl-1,4-benzoquinol => 5-Methoxy-2-methyl-3-(all-trans-polyprenyl)benzene-1,4-diol. S-Adenosyl-L-methionine + 2-Methoxy-6-all-trans-polyprenyl-1,4-benzoquinol <=> S-Adenosyl-L-homocysteine + 5-Methoxy-2-methyl-3-(all-trans-polyprenyl)benzene-1,4-diol (R09737, EC 2.1.1.201). Catalysed by demethylmenaquinone methyltransferase / 2-methoxy-6-polyprenyl-1,4-benzoquinol methylase: C0099_15310.
8) 5-Methoxy-2-methyl-3-(all-trans-polyprenyl)benzene-1,4-diol => 3-Demethylubiquinol. 5-Methoxy-2-methyl-3-(all-trans-polyprenyl)benzene-1,4-diol + Reduced acceptor + Oxygen <=> 3-Demethylubiquinol + Acceptor + H2O (R12067, EC 1.14.99.60). Catalysed by 3-demethoxyubiquinol 3-hydroxylase: C0099_07050.
9) 3-Demethylubiquinol => Ubiquinol. S-Adenosyl-L-methionine + 3-Demethylubiquinol <=> S-Adenosyl-L-homocysteine + Ubiquinol (R12657, EC 2.1.1.64). Catalysed by 2-polyprenyl-6-hydroxyphenyl methylase / 3-demethylubiquinone-9 3-methyltransferase: C0099_06280.

Ubiquinone biosynthesis, O2-independent, prokaryotes, chorismate (+ polyprenyl-PP) => ubiquinol (module M00989, complete in this genome):
1) Chorismate <=> 4-Hydroxybenzoate. Reaction R01302 (C0099_00600), as in step 1 of module M00117.
2) 4-Hydroxybenzoate + all-trans-Polyprenyl diphosphate => 4-Hydroxy-3-polyprenylbenzoate. Reaction R05000 (C0099_00605), as in step 2 of module M00117.
3) 4-Hydroxy-3-polyprenylbenzoate => 2-Polyprenylphenol. Reaction R04985 (C0099_00620, C0099_00925, C0099_09910), as in step 3 of module M00117.
4) 2-Polyprenylphenol => 2-Polyprenyl-6-hydroxyphenol. 2-Polyprenylphenol + Prephenate + Acceptor <=> 2-Polyprenyl-6-hydroxyphenol + Phenylpyruvate + CO2 + Reduced acceptor (R13439, EC 1.97.1.15). Catalysed by 2-(all-trans-polyprenyl)phenol 6-hydroxylase (prephenate) UbiU: C0099_08605; 2-(all-trans-polyprenyl)phenol 6-hydroxylase (prephenate) UbiV: C0099_08600.
5) 2-Polyprenyl-6-hydroxyphenol => 2-Polyprenyl-6-methoxyphenol. Reaction R08769 (C0099_06280), as in step 5 of module M00117.
6) 2-Polyprenyl-6-methoxyphenol => 2-Methoxy-6-all-trans-polyprenyl-1,4-benzoquinol. 2-Polyprenyl-6-methoxyphenol + Prephenate + Acceptor <=> 2-Methoxy-6-all-trans-polyprenyl-1,4-benzoquinol + Phenylpyruvate + CO2 + Reduced acceptor (R13440, EC 1.97.1.15). Catalysed by 2-(all-trans-polyprenyl)phenol 6-hydroxylase (prephenate) UbiU: C0099_08605; 2-(all-trans-polyprenyl)phenol 6-hydroxylase (prephenate) UbiV: C0099_08600.
7) 2-Methoxy-6-all-trans-polyprenyl-1,4-benzoquinol => 5-Methoxy-2-methyl-3-(all-trans-polyprenyl)benzene-1,4-diol. Reaction R09737 (C0099_15310), as in step 7 of module M00117.
8) 5-Methoxy-2-methyl-3-(all-trans-polyprenyl)benzene-1,4-diol => 3-Demethylubiquinol. 5-Methoxy-2-methyl-3-(all-trans-polyprenyl)benzene-1,4-diol + Prephenate + Acceptor <=> 3-Demethylubiquinol + Phenylpyruvate + CO2 + Reduced acceptor (R13441, EC 1.97.1.15). Catalysed by 2-(all-trans-polyprenyl)phenol 6-hydroxylase (prephenate) UbiU: C0099_08605; 2-(all-trans-polyprenyl)phenol 6-hydroxylase (prephenate) UbiV: C0099_08600.
9) 3-Demethylubiquinol => Ubiquinol. Reaction R12657 (C0099_06280), as in step 9 of module M00117.

Tetrahydrofolate biosynthesis, GTP => THF (module M00126, complete in this genome):
1) GTP => Formamidopyrimidine nucleoside triphosphate. GTP + H2O <=> Formamidopyrimidine nucleoside triphosphate (R00428, EC 3.5.4.16). Catalysed by GTP cyclohydrolase IA: C0099_09105; GTP cyclohydrolase IB: C0099_12205.
2) Formamidopyrimidine nucleoside triphosphate => 2,5-Diaminopyrimidine nucleoside triphosphate. Formamidopyrimidine nucleoside triphosphate + H2O <=> 2,5-Diaminopyrimidine nucleoside triphosphate + Formate (R05046, EC 3.5.4.16). Catalysed by GTP cyclohydrolase IA: C0099_09105; GTP cyclohydrolase IB: C0099_12205.
3) 2,5-Diaminopyrimidine nucleoside triphosphate <=> 2,5-Diamino-6-(5'-triphosphoryl-3',4'-trihydroxy-2'-oxopentyl)-amino-4-oxopyrimidine (R05048, EC 3.5.4.16). Catalysed by GTP cyclohydrolase IA: C0099_09105; GTP cyclohydrolase IB: C0099_12205.
4) 2,5-Diamino-6-(5'-triphosphoryl-3',4'-trihydroxy-2'-oxopentyl)-amino-4-oxopyrimidine => 7,8-Dihydroneopterin 3'-triphosphate. 7,8-Dihydroneopterin 3'-triphosphate + H2O <=> 2,5-Diamino-6-(5'-triphosphoryl-3',4'-trihydroxy-2'-oxopentyl)-amino-4-oxopyrimidine (R04639, EC 3.5.4.16). Catalysed by GTP cyclohydrolase IA: C0099_09105; GTP cyclohydrolase IB: C0099_12205.
5) 7,8-Dihydroneopterin 3'-triphosphate => Dihydroneopterin phosphate. 7,8-Dihydroneopterin 3'-triphosphate + H2O <=> Dihydroneopterin phosphate + Diphosphate (R04638, EC 3.6.1.67). Catalysed by dihydroneopterin triphosphate diphosphatase: C0099_04390.
6) Dihydroneopterin phosphate => 7,8-Dihydroneopterin. Reaction R04621. No gene is listed for this step.
7) 7,8-Dihydroneopterin => 6-(Hydroxymethyl)-7,8-dihydropterin. 7,8-Dihydroneopterin <=> Glycolaldehyde + 6-(Hydroxymethyl)-7,8-dihydropterin (R03504, EC 4.1.2.25). Catalysed by 7,8-dihydroneopterin aldolase/epimerase/oxygenase: C0099_04505.
8) 6-(Hydroxymethyl)-7,8-dihydropterin => 6-Hydroxymethyl-7,8-dihydropterin diphosphate. ATP + 6-(Hydroxymethyl)-7,8-dihydropterin <=> AMP + 6-Hydroxymethyl-7,8-dihydropterin diphosphate (R03503, EC 2.7.6.3). Catalysed by 2-amino-4-hydroxy-6-hydroxymethyldihydropteridine diphosphokinase: folK (C0099_05555).
9) From the product of step 7: 6-(Hydroxymethyl)-7,8-dihydropterin => Dihydropteroate. 6-(Hydroxymethyl)-7,8-dihydropterin + 4-Aminobenzoate <=> Dihydropteroate + H2O (R03066, EC 2.5.1.15). Catalysed by dihydropteroate synthase: folP (C0099_07375).
10) From the product of step 8: 6-Hydroxymethyl-7,8-dihydropterin diphosphate => Dihydropteroate. 6-Hydroxymethyl-7,8-dihydropterin diphosphate + 4-Aminobenzoate <=> Diphosphate + Dihydropteroate (R03067, EC 2.5.1.15). Catalysed by dihydropteroate synthase: folP.
11) Dihydropteroate => Dihydrofolate. ATP + Dihydropteroate + L-Glutamate <=> ADP + Orthophosphate + Dihydrofolate (R02237, EC 6.3.2.12, 6.3.2.17). Catalysed by dihydrofolate synthase / folylpolyglutamate synthase: C0099_07215.
12) Dihydrofolate <=> Tetrahydrofolate. Tetrahydrofolate + NAD+ <=> Dihydrofolate + NADH + H+ (R00936, EC 1.5.1.3). Catalysed by dihydrofolate reductase: C0099_04615. Alternatively: Tetrahydrofolate + NADP+ <=> Dihydrofolate + NADPH + H+ (R00939, EC 1.5.1.3). Catalysed by dihydrofolate reductase: C0099_04615.

Pyrimidine ribonucleotide biosynthesis, UMP => UDP/UTP,CDP/CTP (module M00052, complete in this genome):
1) UMP <=> UDP. ATP + UMP <=> ADP + UDP (R00158, EC 2.7.4.22). Catalysed by uridylate kinase: C0099_07450.
2) UDP <=> UTP. ATP + UDP <=> ADP + UTP (R00156, EC 2.7.4.6). Catalysed by nucleoside-diphosphate kinase: C0099_03470.
3) UTP => CTP. ATP + UTP + Ammonia <=> ADP + Orthophosphate + CTP (R00571, EC 6.3.4.2). Catalysed by CTP synthase: pyrG (C0099_09165). Alternatively: ATP + UTP + L-Glutamine + H2O <=> ADP + Orthophosphate + CTP + L-Glutamate (R00573, EC 6.3.4.2). Catalysed by CTP synthase: pyrG.
4) CTP <=> CDP. ATP + CDP <=> ADP + CTP (R00570, EC 2.7.4.6). Catalysed by nucleoside-diphosphate kinase: C0099_03470.

NAD biosynthesis, aspartate => quinolinate => NAD (module M00115, complete in this genome):
1) L-Aspartate => Iminoaspartate. L-Aspartate + Oxygen <=> Iminoaspartate + Hydrogen peroxide (R00481, EC 1.4.3.16). Catalysed by L-aspartate oxidase: C0099_05125.
2) Iminoaspartate => Quinolinate. Quinolinate + 2 H2O + Orthophosphate <=> Iminoaspartate + Glycerone phosphate (R04292, EC 2.5.1.72). Catalysed by quinolinate synthase: C0099_04750.
3) Quinolinate => Nicotinate D-ribonucleotide. Nicotinate D-ribonucleotide + Diphosphate + CO2 <=> Quinolinate + 5-Phospho-alpha-D-ribose 1-diphosphate (R03348, EC 2.4.2.19). Catalysed by nicotinate-nucleotide pyrophosphorylase (carboxylating): nadC (C0099_09000).
4) Nicotinate D-ribonucleotide => Deamino-NAD+. ATP + Nicotinate D-ribonucleotide <=> Diphosphate + Deamino-NAD+ (R03005, EC 2.7.7.18). Catalysed by nicotinate-nucleotide adenylyltransferase: C0099_13020.
5) Deamino-NAD+ => NAD+. ATP + Deamino-NAD+ + L-Glutamine + H2O <=> AMP + Diphosphate + NAD+ + L-Glutamate (R00257, EC 6.3.5.1). Catalysed by NAD+ synthase (glutamine-hydrolysing): C0099_10665.

Coenzyme A biosynthesis, pantothenate => CoA (module M00120, complete in this genome):
1) Pantothenate => D-4'-Phosphopantothenate. ATP + Pantothenate <=> ADP + D-4'-Phosphopantothenate (R03018, EC 2.7.1.33). Catalysed by type III pantothenate kinase: C0099_04710.
2) D-4'-Phosphopantothenate => (R)-4'-Phosphopantothenoyl-L-cysteine. CTP + D-4'-Phosphopantothenate + L-Cysteine <=> CMP + Diphosphate + (R)-4'-Phosphopantothenoyl-L-cysteine (R04231, EC 6.3.2.5). Catalysed by phosphopantothenoylcysteine decarboxylase / phosphopantothenate---cysteine ligase: coaBC (C0099_11320).
3) (R)-4'-Phosphopantothenoyl-L-cysteine => Pantetheine 4'-phosphate. (R)-4'-Phosphopantothenoyl-L-cysteine <=> Pantetheine 4'-phosphate + CO2 (R03269, EC 4.1.1.36). Catalysed by phosphopantothenoylcysteine decarboxylase / phosphopantothenate---cysteine ligase: coaBC.
4) Pantetheine 4'-phosphate => Dephospho-CoA. ATP + Pantetheine 4'-phosphate <=> Diphosphate + Dephospho-CoA (R03035, EC 2.7.7.3). Catalysed by pantetheine-phosphate adenylyltransferase: C0099_04830.
5) Dephospho-CoA => CoA. ATP + Dephospho-CoA <=> ADP + CoA (R00130, EC 2.7.1.24). Catalysed by dephospho-CoA kinase: C0099_04700.

Biotin biosynthesis, pimeloyl-ACP/CoA => biotin (module M00123, complete in this genome):
1) Pimeloyl-[acyl-carrier protein] => 8-Amino-7-oxononanoate. Pimeloyl-[acyl-carrier protein] + L-Alanine <=> 8-Amino-7-oxononanoate + Acyl-carrier protein + CO2 (R10124, EC 2.3.1.47). Catalysed by 8-amino-7-oxononanoate synthase: bioF (C0099_08110).
2) New starting compound: Pimeloyl-CoA => 8-Amino-7-oxononanoate. Pimeloyl-CoA + L-Alanine <=> 8-Amino-7-oxononanoate + CoA + CO2 (R03210, EC 2.3.1.47). Catalysed by 8-amino-7-oxononanoate synthase: bioF.
3) 8-Amino-7-oxononanoate => 7,8-Diaminononanoate. S-Adenosyl-L-methionine + 8-Amino-7-oxononanoate <=> S-Adenosyl-4-methylthio-2-oxobutanoate + 7,8-Diaminononanoate (R03231, EC 2.6.1.62). Catalysed by adenosylmethionine---8-amino-7-oxononanoate aminotransferase: C0099_08105.
4) 7,8-Diaminononanoate => Dethiobiotin. ATP + 7,8-Diaminononanoate + CO2 <=> ADP + Orthophosphate + Dethiobiotin (R03182, EC 6.3.3.3). Catalysed by dethiobiotin synthetase: bioD (C0099_08125).
5) Dethiobiotin => Biotin. Dethiobiotin + Sulfur donor + 2 S-Adenosyl-L-methionine + 2 e- + 2 H+ <=> Biotin + 2 L-Methionine + 2 5'-Deoxyadenosine (R01078, EC 2.8.1.6). Catalysed by biotin synthase: bioB (C0099_04280).

Molybdenum cofactor biosynthesis, GTP => molybdenum cofactor (module M00880, complete in this genome):
1) GTP => (8S)-3',8-Cyclo-7,8-dihydroguanosine 5'-triphosphate. GTP + S-Adenosyl-L-methionine + Reduced acceptor <=> (8S)-3',8-Cyclo-7,8-dihydroguanosine 5'-triphosphate + 5'-Deoxyadenosine + L-Methionine + Acceptor (R09394, EC 4.1.99.22). Catalysed by GTP 3',8-cyclase: moaA (C0099_04950).
2) (8S)-3',8-Cyclo-7,8-dihydroguanosine 5'-triphosphate => Precursor Z. (8S)-3',8-Cyclo-7,8-dihydroguanosine 5'-triphosphate + H2O <=> Precursor Z + Diphosphate (R11372, EC 4.6.1.17). Catalysed by cyclic pyranopterin monophosphate synthase: moaC (C0099_05380).
3) Precursor Z => Molybdopterin. Precursor Z + 2 Thiocarboxy-[sulfur-carrier protein] <=> Molybdopterin + 2 Sulfur-carrier protein (R09395, EC 2.8.1.12). Catalysed by molybdopterin synthase catalytic subunit: C0099_10225.
4) Molybdopterin => Adenylated molybdopterin. ATP + Molybdopterin <=> Diphosphate + Adenylated molybdopterin (R09726, EC 2.7.7.75). Catalysed by molybdopterin adenylyltransferase: C0099_06870.
5) Adenylated molybdopterin => Molybdoenzyme molybdenum cofactor. Adenylated molybdopterin + Molybdate <=> Molybdoenzyme molybdenum cofactor + AMP + H2O (R09735, EC 2.10.1.1). Catalysed by molybdopterin molybdotransferase: C0099_04250, C0099_10235.

Adenine ribonucleotide biosynthesis, IMP => ADP,ATP (module M00049, complete in this genome):
1) IMP => N6-(1,2-Dicarboxyethyl)-AMP. GTP + IMP + L-Aspartate <=> GDP + Orthophosphate + N6-(1,2-Dicarboxyethyl)-AMP (R01135, EC 6.3.4.4). Catalysed by adenylosuccinate synthase: C0099_03545.
2) N6-(1,2-Dicarboxyethyl)-AMP => AMP. N6-(1,2-Dicarboxyethyl)-AMP <=> Fumarate + AMP (R01083, EC 4.3.2.2). Catalysed by adenylosuccinate lyase: C0099_03395.
3) AMP => ADP. ATP + AMP <=> 2 ADP (R00127, EC 2.7.4.3). Catalysed by adenylate kinase: C0099_05340.
4) ADP => ATP. ATP + NDP <=> ADP + Nucleoside triphosphate (R00331, EC 2.7.4.6). Catalysed by nucleoside-diphosphate kinase: C0099_03470.

Lipoic acid biosynthesis, plants and bacteria, octanoyl-ACP => dihydrolipoyl-E2/H (module M00881, complete in this genome):
1) Octanoyl-[acp] => [Lipoyl-carrier protein E2]-N6-octanoyl-L-lysine. Octanoyl-[acp] + Lipoyl-carrier protein E2 <=> [Lipoyl-carrier protein E2]-N6-octanoyl-L-lysine + Acyl-carrier protein (R12427, EC 2.3.1.181). Catalysed by lipoyl(octanoyl) transferase: C0099_15205.
2) [Lipoyl-carrier protein E2]-N6-octanoyl-L-lysine => Enzyme N6-(dihydrolipoyl)lysine. [Lipoyl-carrier protein E2]-N6-octanoyl-L-lysine + [Fe-S] cluster scaffold protein carrying a [4Fe-4S]2+ cluster + 2 S-Adenosyl-L-methionine + 2 Reduced [2Fe-2S] ferredoxin + 8 H+ <=> Enzyme N6-(dihydrolipoyl)lysine + [Fe-S] cluster scaffold protein + 2 Hydrogen sulfide + 4 Fe2+ + 2 L-Methionine + 2 5'-Deoxyadenosine + 2 Oxidized [2Fe-2S] ferredoxin (R12423, EC 2.8.1.8). Catalysed by lipoyl synthase: lipA (C0099_15200).
